One subsystem of reduced_model_CF_WT_P2_Bio143 (LewisLabUCSD/iCHO3K), a genome-scale metabolic model of an organism or community that the file does not name: 30 reactions and 47 genes.

1. glyceraldehyde-3-phosphate dehydrogenase (NADH Repair)
   h2o + NADH -> (R)-Nadhx(2-)  (mitochondrion)
   Genes: Gapdh

2. NAD(P)h_x epimerase
   (R)-Nadhx(2-) -> (6s)-6-beta-hydroxy-1,4,5,6-tetrahydronicotinamide-adenine dinucleotide  (mitochondrion)
   Genes: Naxe

3. NAD(P)h_x dehydratase
   atp c10h12n5o13p3 + (6s)-6-beta-hydroxy-1,4,5,6-tetrahydronicotinamide-adenine dinucleotide -> H+ + NADH + adp c10h12n5o10p2 + phosphate  (mitochondrion)
   Genes: Naxd

4. glyceraldehyde-3-phosphate dehydrogenase (NADPH Repair)
   h2o + NADPH -> (R)-Nadphx  (mitochondrion)
   Genes: Gapdh

5. NAD(P)h_x epimerase
   (R)-Nadphx -> (S)-Nadphx  (mitochondrion)
   Genes: Naxe

6. NAD(P)h_x dehydratase
   atp c10h12n5o13p3 + (S)-Nadphx -> H+ + NADPH + adp c10h12n5o10p2 + phosphate  (mitochondrion)
   Genes: Naxd

7. NAD kinase, mitochondrial, EC 2.7.1.23
   NAD+ + atp c10h12n5o13p3 -> H+ + NADP+ + adp c10h12n5o10p2  (mitochondrion)
   Genes: Nadk2

8. BiGGRxn81
   NAD+ + dgtp c10h12n5o13p3 <-> H+ + NADP+ + dgdp c10h12n5o10p2  (cytosol)
   Genes: Nadk2

9. BiGGRxn71
   h2o [mitochondrion] + NAD+ [mitochondrion] <-> H+ [mitochondrion] + adpribose c15h21n5o14p2 [cytosol] + nicotinamide [mitochondrion]
   Genes: Sirt4 or Sirt7 or Sirt3 or Sirt1 or Acer3 or Sirt5 or Sirt2 or Naaa

10. BiGGRxn72
   h2o + NADP+ <-> NAD+ + phosphate  (mitochondrion)
   Genes: Ctdspl2 or Inpp5f or LOC100758638 or Ptpdc1 or Pxylp1 or Sgpp2 or Sacm1l or Fig4 or Plpp6 or LOC107977536 or LOC107977589

11. Acid Phosphatase
   h2o + NADP+ -> NAD+ + phosphate  (cytosol)
   Genes: Noct or Acp3

12. NAD+:Protein-L-Arginine ADP-D-Ribosyltransferase
   NAD+ + protein-l-arginine -> H+ + protein-omega-n-(adenosine-5'-diphosphate-d-ribosyl)-l-arginine + nicotinamide  (cytosol)
   Genes: Sirt6 or Art4 or Art1 or Art5

13. NMN synthetase, EC 2.4.2.12
   H+ + 5-phospho-alpha-d-ribose 1-diphosphate + nicotinamide -> diphosphate + nmn c11h14n2o8p  (cytosol)
   Genes: Nampt

14. Nicotinamide-Nucleotide Adenylyltransferase
   atp c10h12n5o13p3 + H+ + nmn c11h14n2o8p <-> diphosphate + NAD+  (cytosol)
   Genes: Nmnat3 or Nmnat2 or Nmnat2

15. Nicotinamide N-methyltransferase, EC 2.1.1.1
   s-adenosyl-l-methionine + nicotinamide -> s-adenosyl-l-homocysteine + 1 methylnicotinamide c7h9n2o  (cytosol)
   Genes: Nnmt

16. purine-nucleoside phosphorylase, EC 2.4.2, 2.4.2.1
   phosphate + n ribosylnicotinamide c11h15n2o5 <-> H+ + alpha-d-ribose 1-phosphate + nicotinamide  (cytosol)
   Genes: Pnp

17. nucleotide phosphatase, EC 2.4.2.1
   H+ + alpha-d-ribose 1-phosphate + nicotinate -> phosphate + nicotinate d-ribonucleoside  (cytosol)
   Genes: Pnp

18. Nicotinate D-Ribonucleoside Kinase, EC 2.7.1.173
   atp c10h12n5o13p3 + nicotinate d-ribonucleoside -> H+ + adp c10h12n5o10p2 + nicotinate d-ribonucleotide  (cytosol)

19. nicotinate phosphoribosyltransferase
   atp c10h12n5o13p3 + h2o + 5-phospho-alpha-d-ribose 1-diphosphate + nicotinate <-> diphosphate + phosphate + adp c10h12n5o10p2 + nicotinate d-ribonucleotide  (cytosol)
   Genes: Naprt

20. Nicotinate-Nucleotide Adenylyltransferase, EC 2.7.7.1, 2.7.7.18
   atp c10h12n5o13p3 + H+ + nicotinate d-ribonucleotide -> diphosphate + deamino-nad+  (cytosol)
   Genes: Nmnat3 or Nmnat2 or Nmnat2 or Nmnat1

21. NAD synthase (glutamine-hydrolysing), EC 6.3.5.1
   atp c10h12n5o13p3 + h2o + l-glutamine + deamino-nad+ -> amp c10h12n5o7p + H+ + diphosphate + l-glutamate(1-) + NAD+  (cytosol)
   Genes: Nadsyn1

22. Nicotinate D-Ribonucleotide Phosphohydrolase, EC 3.1.3.-, 3.1.3.5
   h2o + nicotinate d-ribonucleotide -> phosphate + nicotinate d-ribonucleoside  (cytosol)
   Genes: Nt5e or Nt5c2 or Nt5c1a or Nt5c or Nt5c1b or Nt5c3a

23. NAD kinase, EC 2.7.1.23
   atp c10h12n5o13p3 + NAD+ -> H+ + NADP+ + adp c10h12n5o10p2  (cytosol)
   Genes: Nadk

24. Nicotinamide-Nucleotide Adenylyltransferase, Mitochondrial, EC 2.7.7.1, 2.7.7.18
   H+ + atp c10h12n5o13p3 + nmn c11h14n2o8p -> NAD+ + diphosphate  (mitochondrion)
   Genes: Nmnat3

25. nicotinamide-nucleotide adenylyltransferase, EC 2.7.7.1, 2.7.7.18
   H+ + atp c10h12n5o13p3 + nmn c11h14n2o8p -> diphosphate + NAD+  (nucleus)
   Genes: Nmnat1 or Nmnat2

26. Nicotinate-Nucleotide Adenylyltransferase, Mitochondrial, EC 2.7.7.1, 2.7.7.18
   H+ + atp c10h12n5o13p3 + nicotinate d-ribonucleotide -> diphosphate + deamino-nad+  (mitochondrion)
   Genes: Nmnat3

27. nicotinate-nucleotide adenylyltransferase, EC 2.7.7.1, 2.7.7.18
   H+ + atp c10h12n5o13p3 + nicotinate d-ribonucleotide -> diphosphate + deamino-nad+  (nucleus)
   Genes: Nmnat1

28. Deamido-NAD+:Ammonia Ligase (AMP-Forming)
   atp c10h12n5o13p3 + deamino-nad+ + ammonium -> H+ + diphosphate + NAD+ + amp c10h12n5o7p  (nucleus)
   Genes: Nadsyn1

29. nicotinate-nucleotide diphosphorylase (carboxylating), EC 2.4.2.19
   2 H+ + 5-phospho-alpha-d-ribose 1-diphosphate + quinolinic acid -> diphosphate + co2 + nicotinate d-ribonucleotide  (cytosol)
   Genes: Qprt

30. ribosylnicotinamide kinase, EC 2.7.1.22
   atp c10h12n5o13p3 + n ribosylnicotinamide c11h15n2o5 -> H+ + adp c10h12n5o10p2 + nmn c11h14n2o8p  (cytosol)
   Genes: LOC100751894 or Nmrk2

Subsystem: NAD METABOLISM